Exchange and demand reactions in an organism or community that the file does not name (part 1 of 7)
Subsystem of modelKMX_Insulin (edkerk/pcSecYeastSpecies), a genome-scale metabolic model of an organism or community that the file does not name. It holds 10906 reactions.

Boundary reactions, extracellular, both ways: H2O; H+; oxygen; D-glucose; ammonium; sulphate; phosphate; myo-inositol; iron; nicotinate; pyridoxine; thiamine; (R)-pantothenate; 4-aminobenzoate; 5-formyltetrahydrofolic acid; biotin; potassium; riboflavin; sodium.

Boundary reactions, extracellular, leaves the system: (R,R)-2,3-butanediol; (R)-carnitine; (R)-lactate; (R)-mevalonate; (S)-3-methyl-2-oxopentanoate; (S)-lactate; (S)-malate; 14-demethyllanosterol; 2-isopropylmalate; 2-oxoglutarate; 2-phenylethanol; 2'-deoxyadenosine; 2'-deoxyguanosine; 2'-deoxyinosine; 2'-deoxyuridine; 3-methylbutanal; 5-aminolevulinate; 7,8-diaminononanoate; 8-amino-7-oxononanoate; 9H-xanthine; adenine; adenosine 3',5'-bismonophosphate; adenosine; allantoate; allantoin; alpha-D-glucosamine 6-phosphate; alpha-D-glucose; ascorbate; beta-alanine; beta-D-fructose; beta-D-glucose; butanoic acid; butyrate; carbon dioxide; cellobiose; choline; citrate; cytidine; cytosine; D-alanine; D-arabinose; D-arginine; D-fructose; D-galactose; D-galacturonate; D-glucitol; D-gluconic acid; D-glucosamine; D-mannitol; D-mannose; D-ornithine; D-proline; D-ribose; D-xylose; decanoate; deoxycytidine; DL-glutamate; dTTP; episterol; ergosta-5,7,22,24(28)-tetraen-3beta-ol; ergosterol; ethanol; ethanolamine; ethyl acetate; fecosterol; FMN; folate; formate; fumarate; gamma-aminobutyrate; glutathione disulfide; glutathione; glycerol; glycolaldehyde; glyoxylate; guanine; guanosine; histamine; inosine; inulin; isoamyl acetate; isoamylol; isobutanol; isobutyl acetate; isobutyraldehyde; isocitrate; L-alanine; L-arabinitol; L-arabinose; L-arginine; L-asparagine; L-aspartate; L-citrulline; L-cysteine; L-glucitol; L-glutamate; L-glutamine; L-glycine; L-histidine; L-homoserine; L-isoleucine; L-leucine; L-lysine; L-methionine; L-ornithine; L-phenylalanine; L-proline; L-selenocysteine; L-serine; L-sorbose; L-threonine; L-tryptophan; L-tyrosine; L-valine; lactose; lanosterol; laurate; linoleate; maltose; melibiose; methanol; myristate; nitrate; nitric oxide; NMN; octanoate; oleate; oxaloacetate; palmitate; palmitoleate; pectin; phenethyl acetate; phenylacetaldehyde; putrescine; raffinose; ribitol; S-adenosyl-L-methionine; sn-glycero-3-phosphocholine; spermidine; spermine; starch; stearate; succinate; sucrose; sulphite; taurine; TDP; thymidine; TMP; trehalose.

Boundary reactions, extracellular, leaves the system: uracil; urea; uridine; vitamin D2; vitamin D3; xanthosine; xylitol; zymosterol; biomass; Insulin_folding.

Boundary reactions, extracellular, closed by default: acetaldehyde; acetate; bicarbonate; pyridoxal; pyruvate.

Boundary reactions, cytoplasm, leaves the system: 5''''-deoxyadenosine; r 0001 1 complex; r 0001 2 complex; r 0001 3 complex; r 0002 complex; r 0003 complex; r 0004 1 complex; r 0004 2 complex; r 0005 complex; r 0006 fwd complex; r 0006 rvs complex; r 0007 1 complex; r 0007 2 complex; r 0007 3 complex; r 0007 4 complex; r 0007 5 complex; r 0008 1 complex; r 0008 2 complex; r 0008 3 complex; r 0008 4 complex; r 0008 5 complex; r 0009 1 complex; r 0009 2 complex; r 0009 3 complex; r 0009 4 complex; r 0009 5 complex; r 0010 1 complex; r 0010 2 complex; r 0010 3 complex; r 0010 4 complex; r 0010 5 complex; r 0011 1 complex; r 0011 2 complex; r 0011 3 complex; r 0011 4 complex; r 0011 5 complex; r 0011 6 complex; r 0012 1 complex; r 0012 2 complex; r 0012 3 complex; r 0012 4 complex; r 0012 5 complex; r 0012 6 complex; r 0013 1 complex; r 0013 2 complex; r 0013 3 complex; r 0013 4 complex; r 0013 5 complex; r 0013 6 complex; r 0013 7 complex; r 0014 1 complex; r 0014 2 complex; r 0014 3 complex; r 0014 4 complex; r 0014 5 complex; r 0014 6 complex; r 0014 7 complex; r 0015 complex; r 0016 complex; r 0017 complex; r 0018 complex; r 0019 complex; r 0020 fwd complex; r 0020 rvs complex; r 0021 1 fwd complex; r 0021 1 rvs complex; r 0021 2 fwd complex; r 0021 2 rvs complex; r 0021 3 fwd complex; r 0021 3 rvs complex; r 0022 fwd complex; r 0022 rvs complex; r 0023 fwd complex; r 0023 rvs complex; r 0024 1 fwd complex; r 0024 1 rvs complex; r 0024 2 fwd complex; r 0024 2 rvs complex; r 0024 3 fwd complex; r 0024 3 rvs complex; r 0024 4 fwd complex; r 0024 4 rvs complex; r 0025 complex; r 0026 fwd complex; r 0026 rvs complex; r 0027 complex; r 0028 fwd complex; r 0028 rvs complex; r 0029 1 fwd complex; r 0029 1 rvs complex; r 0029 2 fwd complex; r 0029 2 rvs complex; r 0030 fwd complex; r 0030 rvs complex; r 0031 complex; r 0032 complex; r 0033 complex; r 0034 fwd complex; r 0034 rvs complex; r 0035 1 complex; r 0035 2 complex; r 0036 1 complex; r 0036 2 complex; r 0037 1 fwd complex; r 0037 1 rvs complex; r 0037 2 fwd complex; r 0037 2 rvs complex; r 0037 3 fwd complex; r 0037 3 rvs complex; r 0038 1 fwd complex; r 0038 1 rvs complex; r 0038 2 fwd complex; r 0038 2 rvs complex; r 0038 3 fwd complex; r 0038 3 rvs complex; r 0039 complex; r 0040 1 complex; r 0040 2 complex; r 0041 1 complex; r 0041 2 complex; r 0042 complex; r 0043 complex; r 0044 complex; r 0045 1 complex; r 0045 2 complex; r 0046 fwd complex; r 0046 rvs complex; r 0047 fwd complex; r 0047 rvs complex; r 0048 1 fwd complex; r 0048 1 rvs complex; r 0048 2 fwd complex; r 0048 2 rvs complex; r 0049 1 complex; r 0049 2 complex; r 0050 1 complex; r 0050 2 complex; r 0051 1 fwd complex; r 0051 1 rvs complex; r 0051 2 fwd complex; r 0051 2 rvs complex; r 0052 fwd complex; r 0052 rvs complex; r 0053 fwd complex; r 0053 rvs complex; r 0054 complex; r 0055 complex; r 0056 1 complex; r 0056 2 complex; r 0057 1 complex.

Boundary reactions, cytoplasm, leaves the system: r 0057 2 complex; r 0057 3 complex; r 0057 4 complex; r 0058 fwd complex; r 0058 rvs complex; r 0059 fwd complex; r 0059 rvs complex; r 0060 1 fwd complex; r 0060 1 rvs complex; r 0060 2 fwd complex; r 0060 2 rvs complex; r 0061 complex; r 0062 fwd complex; r 0062 rvs complex; r 0063 fwd complex; r 0063 rvs complex; r 0064 complex; r 0065 fwd complex; r 0065 rvs complex; r 0066 fwd complex; r 0066 rvs complex; r 0067 1 complex; r 0067 2 complex; r 0068 complex; r 0069 complex; r 0070 1 fwd complex; r 0070 1 rvs complex; r 0070 2 fwd complex; r 0070 2 rvs complex; r 0070 3 fwd complex; r 0070 3 rvs complex; r 0070 4 fwd complex; r 0070 4 rvs complex; r 0070 5 fwd complex; r 0070 5 rvs complex; r 0071 complex; r 0072 fwd complex; r 0072 rvs complex; r 0073 complex; r 0074 fwd complex; r 0074 rvs complex; r 0075 fwd complex; r 0075 rvs complex; r 0076 1 complex; r 0076 2 complex; r 0077 fwd complex; r 0077 rvs complex; r 0078 fwd complex; r 0078 rvs complex; r 0079 complex; r 0080 fwd complex; r 0080 rvs complex; r 0081 complex; r 0082 fwd complex; r 0082 rvs complex; r 0083 complex; r 0084 complex; r 0085 fwd complex; r 0085 rvs complex; r 0086 fwd complex; r 0086 rvs complex; r 0087 fwd complex; r 0087 rvs complex; r 0088 1 complex; r 0088 2 complex; r 0089 1 complex; r 0089 2 complex; r 0089 3 complex; r 0090 1 fwd complex; r 0090 1 rvs complex; r 0090 2 fwd complex; r 0090 2 rvs complex; r 0091 fwd complex; r 0091 rvs complex; r 0092 fwd complex; r 0092 rvs complex; r 0093 fwd complex; r 0093 rvs complex; r 0094 complex; r 0095 complex; r 0096 complex; r 0097 complex; r 0098 complex; r 0099 fwd complex; r 0099 rvs complex; r 0100 fwd complex; r 0100 rvs complex; r 0101 complex; r 0102 fwd complex; r 0102 rvs complex; r 0103 complex; r 0104 complex; r 0105 complex; r 0106 1 complex; r 0106 2 complex; r 0106 3 complex; r 0107 complex; r 0108 complex; r 0109 1 complex; r 0109 2 complex; r 0109 3 complex; r 0110 complex; r 0111 1 complex; r 0111 2 complex; r 0111 3 complex; r 0112 1 fwd complex; r 0112 1 rvs complex; r 0112 2 fwd complex; r 0112 2 rvs complex; r 0112 3 fwd complex; r 0112 3 rvs complex; r 0113 1 fwd complex; r 0113 1 rvs complex; r 0113 2 fwd complex; r 0113 2 rvs complex; r 0113 3 fwd complex; r 0113 3 rvs complex; r 0114 complex; r 0115 fwd complex; r 0115 rvs complex; r 0117 complex; r 0118 complex; r 0119 fwd complex; r 0119 rvs complex; r 0120 1 fwd complex; r 0120 1 rvs complex; r 0120 2 fwd complex; r 0120 2 rvs complex; r 0121 1 complex; r 0121 2 complex; r 0121 3 complex; r 0122 1 complex; r 0122 2 complex; r 0123 1 complex; r 0123 2 complex; r 0123 3 complex; r 0123 4 complex; r 0124 complex; r 0125 complex; r 0126 complex; r 0127 complex; r 0128 complex; r 0129 complex; r 0130 fwd complex; r 0130 rvs complex; r 0131 fwd complex; r 0131 rvs complex; r 0132 fwd complex; r 0132 rvs complex; r 0133 1 fwd complex.

Boundary reactions, cytoplasm, leaves the system: r 0133 1 rvs complex; r 0133 2 fwd complex; r 0133 2 rvs complex; r 0134 1 complex; r 0134 2 complex; r 0135 complex; r 0136 1 fwd complex; r 0136 1 rvs complex; r 0136 2 fwd complex; r 0136 2 rvs complex; r 0137 1 fwd complex; r 0137 1 rvs complex; r 0137 2 fwd complex; r 0137 2 rvs complex; r 0138 1 fwd complex; r 0138 1 rvs complex; r 0138 2 fwd complex; r 0138 2 rvs complex; r 0139 1 fwd complex; r 0139 1 rvs complex; r 0139 2 fwd complex; r 0139 2 rvs complex; r 0140 complex; r 0141 1 fwd complex; r 0141 1 rvs complex; r 0141 2 fwd complex; r 0141 2 rvs complex; r 0142 1 fwd complex; r 0142 1 rvs complex; r 0142 2 fwd complex; r 0142 2 rvs complex; r 0143 1 fwd complex; r 0143 1 rvs complex; r 0143 2 fwd complex; r 0143 2 rvs complex; r 0144 1 complex; r 0144 2 complex; r 0145 complex; r 0146 complex; r 0147 1 complex; r 0147 2 complex; r 0148 1 complex; r 0148 2 complex; r 0148 3 complex; r 0149 complex; r 0150 1 complex; r 0150 2 complex; r 0151 1 fwd complex; r 0151 1 rvs complex; r 0151 2 fwd complex; r 0151 2 rvs complex; r 0152 complex; r 0153 1 complex; r 0153 2 complex; r 0153 3 complex; r 0154 fwd complex; r 0154 rvs complex; r 0155 complex; r 0156 fwd complex; r 0156 rvs complex; r 0157 fwd complex; r 0157 rvs complex; r 0158 fwd complex; r 0158 rvs complex; r 0159 fwd complex; r 0159 rvs complex; r 0160 complex; r 0161 1 complex; r 0161 2 complex; r 0162 complex; r 0163 1 complex; r 0163 2 complex; r 0164 complex; r 0165 fwd complex; r 0165 rvs complex; r 0166 1 fwd complex; r 0166 1 rvs complex; r 0166 2 fwd complex; r 0166 2 rvs complex; r 0166 3 fwd complex; r 0166 3 rvs complex; r 0166 4 fwd complex; r 0166 4 rvs complex; r 0167 1 fwd complex; r 0167 1 rvs complex; r 0167 2 fwd complex; r 0167 2 rvs complex; r 0168 1 fwd complex; r 0168 1 rvs complex; r 0168 2 fwd complex; r 0168 2 rvs complex; r 0169 1 complex; r 0169 2 complex; r 0169 3 complex; r 0170 1 complex; r 0170 2 complex; r 0170 3 complex; r 0171 fwd complex; r 0171 rvs complex; r 0172 complex; r 0173 complex; r 0174 fwd complex; r 0174 rvs complex; r 0175 1 complex; r 0175 10 complex; r 0175 11 complex; r 0175 2 complex; r 0175 3 complex; r 0175 4 complex; r 0175 5 complex; r 0175 6 complex; r 0175 7 complex; r 0175 8 complex; r 0175 9 complex; r 0176 1 complex; r 0176 2 complex; r 0177 1 complex; r 0177 10 complex; r 0177 2 complex; r 0177 3 complex; r 0177 4 complex; r 0177 5 complex; r 0177 6 complex; r 0177 7 complex; r 0177 8 complex; r 0177 9 complex; r 0178 fwd complex; r 0178 rvs complex; r 0179 1 complex; r 0179 2 complex; r 0180 1 complex; r 0180 2 complex; r 0181 1 complex; r 0181 2 complex; r 0182 fwd complex; r 0182 rvs complex; r 0183 1 fwd complex; r 0183 1 rvs complex; r 0183 2 fwd complex; r 0183 2 rvs complex; r 0184 fwd complex; r 0184 rvs complex; r 0185 1 complex; r 0185 2 complex; r 0186 1 complex; r 0186 2 complex; r 0187 1 complex; r 0187 2 complex; r 0188 1 complex; r 0188 2 complex.

Boundary reactions, cytoplasm, leaves the system: r 0189 1 complex; r 0189 2 complex; r 0190 1 complex; r 0190 2 complex; r 0191 1 complex; r 0191 2 complex; r 0192 1 fwd complex; r 0192 1 rvs complex; r 0192 2 fwd complex; r 0192 2 rvs complex; r 0192 3 fwd complex; r 0192 3 rvs complex; r 0193 1 fwd complex; r 0193 1 rvs complex; r 0193 2 fwd complex; r 0193 2 rvs complex; r 0194 complex; r 0195 complex; r 0197 complex; r 0198 complex; r 0199 complex; r 0200 fwd complex; r 0200 rvs complex; r 0201 fwd complex; r 0201 rvs complex; r 0202 fwd complex; r 0202 rvs complex; r 0203 fwd complex; r 0203 rvs complex; r 0204 fwd complex; r 0204 rvs complex; r 0205 fwd complex; r 0205 rvs complex; r 0206 1 fwd complex; r 0206 1 rvs complex; r 0206 2 fwd complex; r 0206 2 rvs complex; r 0207 1 fwd complex; r 0207 1 rvs complex; r 0207 2 fwd complex; r 0207 2 rvs complex; r 0208 fwd complex; r 0208 rvs complex; r 0209 fwd complex; r 0209 rvs complex; r 0210 fwd complex; r 0210 rvs complex; r 0211 fwd complex; r 0211 rvs complex; r 0212 1 fwd complex; r 0212 1 rvs complex; r 0212 2 fwd complex; r 0212 2 rvs complex; r 0213 fwd complex; r 0213 rvs complex; r 0214 1 fwd complex; r 0214 1 rvs complex; r 0214 2 fwd complex; r 0214 2 rvs complex; r 0215 1 fwd complex; r 0215 1 rvs complex; r 0215 2 fwd complex; r 0215 2 rvs complex; r 0216 1 fwd complex; r 0216 1 rvs complex; r 0216 2 fwd complex; r 0216 2 rvs complex; r 0217 1 fwd complex; r 0217 1 rvs complex; r 0217 2 fwd complex; r 0217 2 rvs complex; r 0218 1 fwd complex; r 0218 1 rvs complex; r 0218 2 fwd complex; r 0218 2 rvs complex; r 0219 1 fwd complex; r 0219 1 rvs complex; r 0219 2 fwd complex; r 0219 2 rvs complex; r 0220 1 fwd complex; r 0220 1 rvs complex; r 0220 2 fwd complex; r 0220 2 rvs complex; r 0221 1 fwd complex; r 0221 1 rvs complex; r 0221 2 fwd complex; r 0221 2 rvs complex; r 0222 1 fwd complex; r 0222 1 rvs complex; r 0222 2 fwd complex; r 0222 2 rvs complex; r 0223 1 fwd complex; r 0223 1 rvs complex; r 0223 2 fwd complex; r 0223 2 rvs complex; r 0224 1 fwd complex; r 0224 1 rvs complex; r 0224 2 fwd complex; r 0224 2 rvs complex; r 0225 1 fwd complex; r 0225 1 rvs complex; r 0225 2 fwd complex; r 0225 2 rvs complex; r 0226 1 fwd complex; r 0226 1 rvs complex; r 0226 2 fwd complex; r 0226 2 rvs complex; r 0227 fwd complex; r 0227 rvs complex; r 0228 fwd complex; r 0228 rvs complex; r 0229 1 complex; r 0229 2 complex; r 0229 3 complex; r 0230 1 complex; r 0230 2 complex; r 0230 3 complex; r 0231 1 fwd complex; r 0231 1 rvs complex; r 0231 2 fwd complex; r 0231 2 rvs complex; r 0232 1 fwd complex; r 0232 1 rvs complex; r 0232 2 fwd complex; r 0232 2 rvs complex; r 0233 1 fwd complex; r 0233 1 rvs complex; r 0233 2 fwd complex; r 0233 2 rvs complex; r 0234 1 fwd complex; r 0234 1 rvs complex; r 0234 2 fwd complex; r 0234 2 rvs complex; r 0235 1 fwd complex; r 0235 1 rvs complex; r 0235 2 fwd complex; r 0235 2 rvs complex; r 0236 fwd complex; r 0236 rvs complex; r 0237 fwd complex; r 0237 rvs complex; r 0238 1 complex; r 0238 2 complex; r 0238 3 complex; r 0239 1 fwd complex; r 0239 1 rvs complex; r 0239 2 fwd complex; r 0239 2 rvs complex; r 0240 1 fwd complex; r 0240 1 rvs complex.

Boundary reactions, cytoplasm, leaves the system: r 0240 2 fwd complex; r 0240 2 rvs complex; r 0241 fwd complex; r 0241 rvs complex; r 0242 fwd complex; r 0242 rvs complex; r 0243 1 complex; r 0243 2 complex; r 0243 3 complex; r 0244 1 fwd complex; r 0244 1 rvs complex; r 0244 2 fwd complex; r 0244 2 rvs complex; r 0245 1 fwd complex; r 0245 1 rvs complex; r 0245 2 fwd complex; r 0245 2 rvs complex; r 0246 fwd complex; r 0246 rvs complex; r 0247 fwd complex; r 0247 rvs complex; r 0248 1 complex; r 0248 2 complex; r 0248 3 complex; r 0249 1 fwd complex; r 0249 1 rvs complex; r 0249 2 fwd complex; r 0249 2 rvs complex; r 0250 1 fwd complex; r 0250 1 rvs complex; r 0250 2 fwd complex; r 0250 2 rvs complex; r 0251 1 fwd complex; r 0251 1 rvs complex; r 0251 2 fwd complex; r 0251 2 rvs complex; r 0252 1 fwd complex; r 0252 1 rvs complex; r 0252 2 fwd complex; r 0252 2 rvs complex; r 0253 fwd complex; r 0253 rvs complex; r 0254 fwd complex; r 0254 rvs complex; r 0255 1 complex; r 0255 2 complex; r 0255 3 complex; r 0256 1 fwd complex; r 0256 1 rvs complex; r 0256 2 fwd complex; r 0256 2 rvs complex; r 0257 1 fwd complex; r 0257 1 rvs complex; r 0257 2 fwd complex; r 0257 2 rvs complex; r 0258 fwd complex; r 0258 rvs complex; r 0259 fwd complex; r 0259 rvs complex; r 0260 1 complex; r 0260 2 complex; r 0261 complex; r 0263 complex; r 0264 complex; r 0265 complex; r 0266 fwd complex; r 0266 rvs complex; r 0268 complex; r 0269 complex; r 0270 complex; r 0271 complex; r 0272 fwd complex; r 0272 rvs complex; r 0273 fwd complex; r 0273 rvs complex; r 0274 fwd complex; r 0274 rvs complex; r 0275 complex; r 0276 fwd complex; r 0276 rvs complex; r 0277 fwd complex; r 0277 rvs complex; r 0278 fwd complex; r 0278 rvs complex; r 0279 fwd complex; r 0279 rvs complex; r 0280 1 fwd complex; r 0280 1 rvs complex; r 0280 2 fwd complex; r 0280 2 rvs complex; r 0281 1 fwd complex; r 0281 1 rvs complex; r 0281 2 fwd complex; r 0281 2 rvs complex; r 0282 fwd complex; r 0282 rvs complex; r 0283 fwd complex; r 0283 rvs complex; r 0284 1 fwd complex; r 0284 1 rvs complex; r 0284 2 fwd complex; r 0284 2 rvs complex; r 0285 fwd complex; r 0285 rvs complex; r 0286 fwd complex; r 0286 rvs complex; r 0287 1 fwd complex; r 0287 1 rvs complex; r 0287 2 fwd complex; r 0287 2 rvs complex; r 0288 1 fwd complex; r 0288 1 rvs complex; r 0288 2 fwd complex; r 0288 2 rvs complex; r 0289 1 fwd complex; r 0289 1 rvs complex; r 0289 2 fwd complex; r 0289 2 rvs complex; r 0290 1 fwd complex; r 0290 1 rvs complex; r 0290 2 fwd complex; r 0290 2 rvs complex; r 0291 fwd complex; r 0291 rvs complex; r 0292 fwd complex; r 0292 rvs complex; r 0293 1 fwd complex; r 0293 1 rvs complex; r 0293 2 fwd complex; r 0293 2 rvs complex; r 0294 1 fwd complex; r 0294 1 rvs complex; r 0294 2 fwd complex; r 0294 2 rvs complex; r 0295 fwd complex; r 0295 rvs complex; r 0296 fwd complex; r 0296 rvs complex; r 0297 1 fwd complex; r 0297 1 rvs complex; r 0297 2 fwd complex; r 0297 2 rvs complex; r 0298 1 fwd complex; r 0298 1 rvs complex; r 0298 2 fwd complex; r 0298 2 rvs complex; r 0299 fwd complex; r 0299 rvs complex; r 0300 fwd complex; r 0300 rvs complex.

Boundary reactions, cytoplasm, leaves the system: r 0301 fwd complex; r 0301 rvs complex; r 0302 fwd complex; r 0302 rvs complex; r 0303 fwd complex; r 0303 rvs complex; r 0304 fwd complex; r 0304 rvs complex; r 0305 fwd complex; r 0305 rvs complex; r 0306 fwd complex; r 0306 rvs complex; r 0307 fwd complex; r 0307 rvs complex; r 0308 fwd complex; r 0308 rvs complex; r 0309 fwd complex; r 0309 rvs complex; r 0310 fwd complex; r 0310 rvs complex; r 0311 complex; r 0312 complex; r 0313 complex; r 0314 complex; r 0315 complex; r 0316 complex; r 0317 complex; r 0318 complex; r 0319 complex; r 0320 complex; r 0321 complex; r 0322 complex; r 0323 complex; r 0324 complex; r 0325 complex; r 0326 complex; r 0327 complex; r 0329 complex; r 0330 complex; r 0331 1 fwd complex; r 0331 1 rvs complex; r 0331 2 fwd complex; r 0331 2 rvs complex; r 0332 fwd complex; r 0332 rvs complex; r 0333 complex; r 0334 complex; r 0335 1 fwd complex; r 0335 1 rvs complex; r 0335 2 fwd complex; r 0335 2 rvs complex; r 0336 1 fwd complex; r 0336 1 rvs complex; r 0336 2 fwd complex; r 0336 2 rvs complex; r 0336 3 fwd complex; r 0336 3 rvs complex; r 0336 4 fwd complex; r 0336 4 rvs complex; r 0337 complex; r 0338 complex; r 0339 complex; r 0340 complex; r 0341 complex; r 0342 1 complex; r 0342 2 complex; r 0343 complex; r 0344 1 fwd complex; r 0344 1 rvs complex; r 0344 2 fwd complex; r 0344 2 rvs complex; r 0345 1 complex; r 0345 2 complex; r 0345 3 complex; r 0345 4 complex; r 0345 5 complex; r 0345 6 complex; r 0346 complex; r 0347 complex; r 0348 1 complex; r 0348 2 complex; r 0348 3 complex; r 0349 1 complex; r 0349 2 complex; r 0349 3 complex; r 0349 4 complex; r 0349 5 complex; r 0349 6 complex; r 0349 7 complex; r 0349 8 complex; r 0350 complex; r 0351 1 complex; r 0351 2 complex; r 0351 3 complex; r 0351 4 complex; r 0351 5 complex; r 0351 6 complex; r 0351 7 complex; r 0351 8 complex; r 0352 complex; r 0353 fwd complex; r 0353 rvs complex; r 0354 fwd complex; r 0354 rvs complex; r 0355 complex; r 0356 complex; r 0357 1 complex; r 0357 2 complex; r 0358 complex; r 0359 1 complex; r 0359 2 complex; r 0360 complex; r 0361 1 complex; r 0361 2 complex; r 0362 complex; r 0363 complex; r 0364 complex; r 0365 1 fwd complex; r 0365 1 rvs complex; r 0365 2 fwd complex; r 0365 2 rvs complex; r 0366 complex; r 0367 complex; r 0368 complex; r 0369 complex; r 0370 complex; r 0371 complex; r 0372 complex; r 0373 1 complex; r 0373 2 complex; r 0374 1 complex; r 0374 2 complex; r 0375 1 complex; r 0375 2 complex; r 0376 complex; r 0377 1 complex; r 0377 2 complex; r 0377 3 complex; r 0378 complex; r 0379 1 complex; r 0379 2 complex; r 0379 3 complex; r 0380 1 complex; r 0380 2 complex; r 0380 3 complex; r 0381 complex; r 0382 1 complex; r 0382 2 complex; r 0383 fwd complex; r 0383 rvs complex.

Boundary reactions, cytoplasm, leaves the system: r 0384 1 fwd complex; r 0384 1 rvs complex; r 0384 2 fwd complex; r 0384 2 rvs complex; r 0385 1 fwd complex; r 0385 1 rvs complex; r 0385 2 fwd complex; r 0385 2 rvs complex; r 0386 fwd complex; r 0386 rvs complex; r 0387 complex; r 0388 complex; r 0389 fwd complex; r 0389 rvs complex; r 0390 fwd complex; r 0390 rvs complex; r 0391 fwd complex; r 0391 rvs complex; r 0392 fwd complex; r 0392 rvs complex; r 0393 1 complex; r 0393 2 complex; r 0394 complex; r 0395 complex; r 0396 complex; r 0397 complex; r 0398 complex; r 0399 complex; r 0400 1 complex; r 0400 2 complex; r 0401 complex; r 0402 1 complex; r 0402 2 complex; r 0403 complex; r 0404 1 complex; r 0404 2 complex; r 0404 3 complex; r 0404 4 complex; r 0405 1 complex; r 0405 2 complex; r 0405 3 complex; r 0406 1 complex; r 0406 2 complex; r 0406 3 complex; r 0407 complex; r 0408 complex; r 0409 complex; r 0410 complex; r 0411 complex; r 0412 fwd complex; r 0412 rvs complex; r 0413 fwd complex; r 0413 rvs complex; r 0414 1 complex; r 0414 2 complex; r 0415 1 complex; r 0415 2 complex; r 0416 fwd complex; r 0416 rvs complex; r 0417 1 fwd complex; r 0417 1 rvs complex; r 0417 2 fwd complex; r 0417 2 rvs complex; r 0418 fwd complex; r 0418 rvs complex; r 0419 1 fwd complex; r 0419 1 rvs complex; r 0419 2 fwd complex; r 0419 2 rvs complex; r 0420 fwd complex; r 0420 rvs complex; r 0421 1 fwd complex; r 0421 1 rvs complex; r 0421 2 fwd complex; r 0421 2 rvs complex; r 0422 complex; r 0423 1 complex; r 0423 2 complex; r 0424 1 complex; r 0424 2 complex; r 0424 3 complex; r 0425 complex; r 0426 complex; r 0427 fwd complex; r 0427 rvs complex; r 0428 fwd complex; r 0428 rvs complex; r 0429 fwd complex; r 0429 rvs complex; r 0430 fwd complex; r 0430 rvs complex; r 0431 fwd complex; r 0431 rvs complex; r 0432 complex; r 0433 fwd complex; r 0433 rvs complex; r 0434 fwd complex; r 0434 rvs complex; r 0435 fwd complex; r 0435 rvs complex; r 0436 fwd complex; r 0436 rvs complex; r 0437 fwd complex; r 0437 rvs complex; r 0438 fwd complex; r 0438 rvs complex; r 0440 1 complex; r 0440 2 complex; r 0440 3 complex; r 0440 4 complex; r 0440 5 complex; r 0440 6 complex; r 0440 7 complex; r 0441 1 complex; r 0441 2 complex; r 0442 complex; r 0443 complex; r 0444 complex; r 0445 complex; r 0446 1 complex; r 0446 2 complex; r 0447 complex; r 0448 1 complex; r 0448 2 complex; r 0449 1 complex; r 0449 2 complex; r 0450 1 complex; r 0450 2 complex; r 0450 3 complex; r 0451 1 complex; r 0451 2 complex; r 0452 1 complex; r 0452 2 complex; r 0453 fwd complex; r 0453 rvs complex; r 0454 complex; r 0455 1 complex; r 0455 2 complex; r 0455 3 complex; r 0455 4 complex; r 0455 5 complex; r 0455 6 complex; r 0455 7 complex; r 0455 8 complex; r 0455 9 complex; r 0456 1 complex; r 0456 2 complex; r 0456 3 complex; r 0457 complex; r 0458 complex.

Boundary reactions, cytoplasm, leaves the system: r 0459 complex; r 0460 complex; r 0461 complex; r 0462 complex; r 0463 complex; r 0464 1 complex; r 0464 2 complex; r 0464 3 complex; r 0465 1 complex; r 0465 2 complex; r 0466 complex; r 0467 complex; r 0468 complex; r 0469 1 complex; r 0469 2 complex; r 0470 fwd complex; r 0470 rvs complex; r 0471 fwd complex; r 0471 rvs complex; r 0472 1 complex; r 0472 2 complex; r 0473 complex; r 0474 1 complex; r 0474 2 complex; r 0475 1 complex; r 0475 2 complex; r 0475 3 complex; r 0476 complex; r 0477 complex; r 0478 1 complex; r 0478 2 complex; r 0479 complex; r 0480 1 fwd complex; r 0480 1 rvs complex; r 0480 2 fwd complex; r 0480 2 rvs complex; r 0480 3 fwd complex; r 0480 3 rvs complex; r 0481 1 complex; r 0481 2 complex; r 0482 fwd complex; r 0482 rvs complex; r 0483 complex; r 0484 complex; r 0485 1 complex; r 0485 2 complex; r 0485 3 complex; r 0486 fwd complex; r 0486 rvs complex; r 0487 1 complex; r 0487 2 complex; r 0488 complex; r 0489 complex; r 0490 complex; r 0491 1 complex; r 0491 2 complex; r 0492 complex; r 0493 1 complex; r 0493 2 complex; r 0494 complex; r 0495 complex; r 0496 complex; r 0497 fwd complex; r 0497 rvs complex; r 0498 1 complex; r 0498 2 complex; r 0499 complex; r 0500 1 complex; r 0500 2 complex; r 0501 1 complex; r 0501 2 complex; r 0501 3 complex; r 0502 complex; r 0503 complex; r 0504 1 complex; r 0504 2 complex; r 0504 3 complex; r 0505 complex; r 0506 complex; r 0507 complex; r 0508 1 complex; r 0508 2 complex; r 0509 complex; r 0510 complex; r 0511 fwd complex; r 0511 rvs complex; r 0512 complex; r 0513 complex; r 0514 fwd complex; r 0514 rvs complex; r 0515 fwd complex; r 0515 rvs complex; r 0516 complex; r 0517 complex; r 0518 1 complex; r 0518 2 complex; r 0519 fwd complex; r 0519 rvs complex; r 0520 fwd complex; r 0520 rvs complex; r 0521 complex; r 0522 complex; r 0523 complex; r 0524 complex; r 0525 1 complex; r 0525 2 complex; r 0526 1 complex; r 0526 2 complex; r 0527 complex; r 0528 1 complex; r 0528 2 complex; r 0529 1 complex; r 0529 2 complex; r 0530 complex; r 0531 complex; r 0532 complex; r 0533 1 complex; r 0533 2 complex; r 0534 1 complex; r 0534 2 complex; r 0535 1 complex; r 0535 2 complex; r 0535 3 complex; r 0536 1 complex; r 0536 2 complex; r 0537 1 complex; r 0537 2 complex; r 0538 1 complex; r 0538 2 complex; r 0539 complex; r 0540 complex; r 0541 1 complex; r 0541 2 complex; r 0542 1 complex; r 0542 2 complex; r 0543 1 complex; r 0543 2 complex; r 0544 complex; r 0545 complex; r 0546 1 complex; r 0546 2 complex; r 0546 3 complex; r 0547 1 complex; r 0547 2 complex; r 0548 1 complex; r 0548 2 complex; r 0549 1 complex; r 0549 2 complex; r 0550 complex; r 0551 1 complex.

Boundary reactions, cytoplasm, leaves the system: r 0551 2 complex; r 0552 fwd complex; r 0552 rvs complex; r 0553 complex; r 0554 1 fwd complex; r 0554 1 rvs complex; r 0554 2 fwd complex; r 0554 2 rvs complex; r 0555 1 fwd complex; r 0555 1 rvs complex; r 0555 2 fwd complex; r 0555 2 rvs complex; r 0556 complex; r 0557 1 complex; r 0557 2 complex; r 0558 1 fwd complex; r 0558 1 rvs complex; r 0558 2 fwd complex; r 0558 2 rvs complex; r 0558 3 fwd complex; r 0558 3 rvs complex; r 0558 4 fwd complex; r 0558 4 rvs complex; r 0559 1 complex; r 0559 2 complex; r 0560 complex; r 0561 complex; r 0562 fwd complex; r 0562 rvs complex; r 0563 1 complex; r 0563 2 complex; r 0563 3 complex; r 0564 1 complex; r 0564 2 complex; r 0565 complex; r 0566 complex; r 0567 complex; r 0568 complex; r 0569 complex; r 0570 1 complex; r 0570 2 complex; r 0571 1 complex; r 0571 2 complex; r 0572 complex; r 0573 complex; r 0574 complex; r 0575 1 complex; r 0575 2 complex; r 0576 fwd complex; r 0576 rvs complex; r 0577 1 complex; r 0577 2 complex; r 0578 1 complex; r 0578 2 complex; r 0579 1 complex; r 0579 2 complex; r 0580 1 complex; r 0580 2 complex; r 0581 complex; r 0582 complex; r 0583 fwd complex; r 0583 rvs complex; r 0584 fwd complex; r 0584 rvs complex; r 0585 complex; r 0586 1 complex; r 0586 2 complex; r 0587 complex; r 0588 complex; r 0589 1 complex; r 0589 2 complex; r 0589 3 complex; r 0589 4 complex; r 0589 5 complex; r 0590 complex; r 0591 1 fwd complex; r 0591 1 rvs complex; r 0591 2 fwd complex; r 0591 2 rvs complex; r 0592 1 fwd complex; r 0592 1 rvs complex; r 0592 2 fwd complex; r 0592 2 rvs complex; r 0593 fwd complex; r 0593 rvs complex; r 0594 1 complex; r 0594 2 complex; r 0595 complex; r 0596 1 complex; r 0596 2 complex; r 0597 complex; r 0598 complex; r 0599 1 complex; r 0599 2 complex; r 0600 1 complex; r 0600 2 complex; r 0601 1 complex; r 0601 2 complex; r 0602 1 complex; r 0602 2 complex; r 0603 complex; r 0604 complex; r 0605 1 fwd complex; r 0605 1 rvs complex; r 0605 2 fwd complex; r 0605 2 rvs complex; r 0605 3 fwd complex; r 0605 3 rvs complex; r 0606 complex; r 0607 complex; r 0608 complex; r 0609 1 fwd complex; r 0609 1 rvs complex; r 0609 2 fwd complex; r 0609 2 rvs complex; r 0609 3 fwd complex; r 0609 3 rvs complex; r 0610 1 complex; r 0610 2 complex; r 0610 3 complex; r 0611 complex; r 0612 complex; r 0613 complex; r 0614 1 fwd complex; r 0614 1 rvs complex; r 0614 2 fwd complex; r 0614 2 rvs complex; r 0615 complex; r 0616 1 fwd complex; r 0616 1 rvs complex; r 0616 2 fwd complex; r 0616 2 rvs complex; r 0617 1 fwd complex; r 0617 1 rvs complex; r 0617 2 fwd complex; r 0617 2 rvs complex; r 0618 complex; r 0619 complex; r 0620 1 complex; r 0620 2 complex; r 0621 complex; r 0622 fwd complex; r 0622 rvs complex; r 0623 fwd complex; r 0623 rvs complex; r 0624 fwd complex; r 0624 rvs complex; r 0625 complex; r 0626 complex; r 0627 complex.

Boundary reactions, cytoplasm, leaves the system: r 0628 fwd complex; r 0628 rvs complex; r 0629 fwd complex; r 0629 rvs complex; r 0630 fwd complex; r 0630 rvs complex; r 0631 fwd complex; r 0631 rvs complex; r 0632 complex; r 0633 complex; r 0634 complex; r 0635 complex; r 0636 complex; r 0637 complex; r 0638 complex; r 0639 1 fwd complex; r 0639 1 rvs complex; r 0639 2 fwd complex; r 0639 2 rvs complex; r 0640 1 fwd complex; r 0640 1 rvs complex; r 0640 2 fwd complex; r 0640 2 rvs complex; r 0640 3 fwd complex; r 0640 3 rvs complex; r 0640 4 fwd complex; r 0640 4 rvs complex; r 0640 5 fwd complex; r 0640 5 rvs complex; r 0640 6 fwd complex; r 0640 6 rvs complex; r 0640 7 fwd complex; r 0640 7 rvs complex; r 0641 1 fwd complex; r 0641 1 rvs complex; r 0641 2 fwd complex; r 0641 2 rvs complex; r 0641 3 fwd complex; r 0641 3 rvs complex; r 0641 4 fwd complex; r 0641 4 rvs complex; r 0641 5 fwd complex; r 0641 5 rvs complex; r 0641 6 fwd complex; r 0641 6 rvs complex; r 0641 7 fwd complex; r 0641 7 rvs complex; r 0642 complex; r 0643 1 fwd complex; r 0643 1 rvs complex; r 0643 2 fwd complex; r 0643 2 rvs complex; r 0644 complex; r 0645 complex; r 0646 complex; r 0648 complex; r 0649 1 fwd complex; r 0649 1 rvs complex; r 0649 2 fwd complex; r 0649 2 rvs complex; r 0649 3 fwd complex; r 0649 3 rvs complex; r 0650 1 fwd complex; r 0650 1 rvs complex; r 0650 2 fwd complex; r 0650 2 rvs complex; r 0651 1 fwd complex; r 0651 1 rvs complex; r 0651 2 fwd complex; r 0651 2 rvs complex; r 0652 1 complex; r 0652 2 complex; r 0652 3 complex; r 0653 complex; r 0654 complex; r 0655 complex; r 0656 complex; r 0657 complex; r 0658 1 complex; r 0658 2 complex; r 0659 1 complex; r 0659 2 complex; r 0660 fwd complex; r 0660 rvs complex; r 0661 1 complex; r 0661 2 complex; r 0661 3 complex; r 0662 1 fwd complex; r 0662 1 rvs complex; r 0662 2 fwd complex; r 0662 2 rvs complex; r 0663 1 complex; r 0663 2 complex; r 0664 1 complex; r 0664 2 complex; r 0665 complex; r 0666 complex; r 0667 complex; r 0668 fwd complex; r 0668 rvs complex; r 0669 1 complex; r 0669 2 complex; r 0669 3 complex; r 0670 fwd complex; r 0670 rvs complex; r 0671 fwd complex; r 0671 rvs complex; r 0672 fwd complex; r 0672 rvs complex; r 0673 fwd complex; r 0673 rvs complex; r 0674 fwd complex; r 0674 rvs complex; r 0675 fwd complex; r 0675 rvs complex; r 0676 1 fwd complex; r 0676 1 rvs complex; r 0676 2 fwd complex; r 0676 2 rvs complex; r 0677 1 fwd complex; r 0677 1 rvs complex; r 0677 2 fwd complex; r 0677 2 rvs complex; r 0678 fwd complex; r 0678 rvs complex; r 0679 fwd complex; r 0679 rvs complex; r 0680 fwd complex; r 0680 rvs complex; r 0681 fwd complex; r 0681 rvs complex; r 0682 fwd complex; r 0682 rvs complex; r 0683 fwd complex; r 0683 rvs complex; r 0684 fwd complex; r 0684 rvs complex; r 0685 fwd complex; r 0685 rvs complex; r 0686 fwd complex; r 0686 rvs complex; r 0687 fwd complex; r 0687 rvs complex; r 0688 1 fwd complex; r 0688 1 rvs complex; r 0688 2 fwd complex; r 0688 2 rvs complex; r 0689 fwd complex; r 0689 rvs complex; r 0690 fwd complex.

Boundary reactions, cytoplasm, leaves the system: r 0690 rvs complex; r 0691 1 fwd complex; r 0691 1 rvs complex; r 0691 2 fwd complex; r 0691 2 rvs complex; r 0692 complex; r 0693 1 fwd complex; r 0693 1 rvs complex; r 0693 2 fwd complex; r 0693 2 rvs complex; r 0694 complex; r 0695 complex; r 0696 complex; r 0697 complex; r 0698 1 complex; r 0698 2 complex; r 0699 1 complex; r 0699 2 complex; r 0700 complex; r 0701 1 complex; r 0701 2 complex; r 0702 1 complex; r 0702 2 complex; r 0703 fwd complex; r 0703 rvs complex; r 0704 fwd complex; r 0704 rvs complex; r 0705 fwd complex; r 0705 rvs complex; r 0706 fwd complex; r 0706 rvs complex; r 0707 complex; r 0708 fwd complex; r 0708 rvs complex; r 0709 fwd complex; r 0709 rvs complex; r 0710 complex; r 0711 fwd complex; r 0711 rvs complex; r 0712 complex; r 0713 complex; r 0714 1 complex; r 0714 2 complex; r 0715 1 complex; r 0715 2 complex; r 0716 fwd complex; r 0716 rvs complex; r 0717 fwd complex; r 0717 rvs complex; r 0718 fwd complex; r 0718 rvs complex; r 0719 complex; r 0720 fwd complex; r 0720 rvs complex; r 0721 fwd complex; r 0721 rvs complex; r 0722 complex; r 0723 fwd complex; r 0723 rvs complex; r 0724 complex; r 0725 fwd complex; r 0725 rvs complex; r 0726 fwd complex; r 0726 rvs complex; r 0727 fwd complex; r 0727 rvs complex; r 0728 complex; r 0729 1 fwd complex; r 0729 1 rvs complex; r 0729 2 fwd complex; r 0729 2 rvs complex; r 0729 3 fwd complex; r 0729 3 rvs complex; r 0729 4 fwd complex; r 0729 4 rvs complex; r 0729 5 fwd complex; r 0729 5 rvs complex; r 0729 6 fwd complex; r 0729 6 rvs complex; r 0729 7 fwd complex; r 0729 7 rvs complex; r 0730 1 fwd complex; r 0730 1 rvs complex; r 0730 2 fwd complex; r 0730 2 rvs complex; r 0730 3 fwd complex; r 0730 3 rvs complex; r 0730 4 fwd complex; r 0730 4 rvs complex; r 0730 5 fwd complex; r 0730 5 rvs complex; r 0730 6 fwd complex; r 0730 6 rvs complex; r 0730 7 fwd complex; r 0730 7 rvs complex; r 0731 1 complex; r 0731 2 complex; r 0731 3 complex; r 0731 4 complex; r 0732 1 fwd complex; r 0732 1 rvs complex; r 0732 2 fwd complex; r 0732 2 rvs complex; r 0733 fwd complex; r 0733 rvs complex; r 0734 fwd complex; r 0734 rvs complex; r 0735 complex; r 0736 complex; r 0737 complex; r 0738 1 complex; r 0738 2 complex; r 0739 complex; r 0740 complex; r 0741 complex; r 0742 complex; r 0743 complex; r 0744 1 complex; r 0744 2 complex; r 0745 fwd complex; r 0745 rvs complex; r 0746 fwd complex; r 0746 rvs complex; r 0747 complex; r 0748 complex; r 0749 complex; r 0750 1 fwd complex; r 0750 1 rvs complex; r 0750 2 fwd complex; r 0750 2 rvs complex; r 0750 3 fwd complex; r 0750 3 rvs complex; r 0750 4 fwd complex; r 0750 4 rvs complex; r 0750 5 fwd complex; r 0750 5 rvs complex; r 0751 complex; r 0752 1 complex; r 0752 2 complex; r 0752 3 complex; r 0753 1 complex; r 0753 2 complex; r 0753 3 complex; r 0753 4 complex; r 0754 complex; r 0756 complex; r 0757 fwd complex; r 0757 rvs complex; r 0758 fwd complex; r 0758 rvs complex.